Pyruvate metabolism in Saccharomyces cerevisiae S288C
Subsystem of Results_151012_glucose_0.25_iMM904_NADcorrected_1127_FTHFLm_YPD_g_m_n_c (tlawrence3/Tasmanian-Devil), a genome-scale metabolic model of Saccharomyces cerevisiae S288C. It holds 8 reactions and 13 genes.
The model file names no subsystems; reactions are grouped by the subsystem or pathway that their identifiers have in BiGG, VMH, KEGG or MetaCyc, so a group may be only a fragment of its pathway.

1. Acetyl-CoA synthetase, EC 6.2.1.1
   Acetate + Coenzyme_A => Acetyl_CoA  (cytosol)
   Genes: ACS2

2. Alcohol dehydrogenase  reverse rxn  acetaldehyde   ethanol   mitochondrial, EC 1.1.1.1, 1.1.1.71
   Acetaldehyde => Ethanol  (mitochondrion)
   Genes: ADH3

3. L Lactate dehydrogenase  cytosolicmitochondrial
   L_Lactate => Pyruvate  (cytosol)
   Genes: (CYB2 and CYC7) or (CYB2 and CYC1)

4. Pyruvate decarboxylase, EC 4.1.1.1
   Pyruvate => Acetaldehyde + CO2  (cytosol)
   Genes: PDC6 or PDC5 or PDC1

5. Alcohol dehydrogenase  reverse rxn  acetaldehyde   ethanol, EC 1.1.1.1, 1.1.1.71
   Acetaldehyde => Ethanol  (cytosol)
   Genes: ADH1 or ADH4 or ADH5

6. Alcohol dehydrogenase (ethanol), EC 1.1.1.1, 1.1.1.71
   Ethanol <=> Acetaldehyde  (cytosol)
   Genes: SFA1

7. Acetyl CoA synthetase, EC 6.2.1.1
   Acetate + Coenzyme_A => Acetyl_CoA  (mitochondrion)
   Genes: ACS1

8. Homocitrate synthase
   Acetyl_CoA + 2_Oxoglutarate => Coenzyme_A + 2 Hydroxybutane 1 2 4 tricarboxylate  (mitochondrion)

Genes: ACS2, ACS1, ADH1, ADH4, ADH5, ADH3, SFA1, CYB2, CYC7, CYC1, PDC6, PDC5, PDC1